Fatty acid biosynthesis in Azospira oryzae PS
Subsystem of KBase model GCF_000236665.1, a genome-scale metabolic model of Azospira oryzae PS. It holds 29 reactions and 15 genes.
The model file names no subsystems; reactions are grouped by the subsystem or pathway that their identifiers have in BiGG, VMH, KEGG or MetaCyc, so a group may be only a fragment of its pathway.

1. biotin-carboxyl-carrier-protein:carbon-dioxide ligase (ADP-forming) (rxn06672_c0), EC 6.3.4.14
   ATP + H2CO3 + Holo-[carboxylase] <-> ADP + Phosphate + H+ + Carboxybiotin-carboxyl-carrier protein  (cytosol)
   Genes: DSUI_RS01855 and DSUI_RS01860
   KEGG R04385

2. Dodecanoyl-[acyl-carrier protein]:malonyl-CoA C-acyltransferase(decarboxylating, oxoacyl- and enoyl-reducing) (rxn05324_c0), EC 1.3.1.9, 2.3.1.86
   NADH + 2 H+ + (2E)-Dodecenoyl-[acp] -> NAD + Dodecanoyl-ACP  (cytosol)
   Genes: DSUI_RS14830 and DSUI_RS10730
   KEGG R04724

3. dodecanoyl-[acyl-carrier-protein]:malonyl-[acyl-carrier-protein] C-acyltransferase (decarboxylating) (rxn05345_c0), EC 2.3.1.179, 2.3.1.180, 2.3.1.41
   Dodecanoyl-ACP + Malonyl-acyl-carrierprotein- -> CO2 + 3-oxotetradecanoyl-acp + ACP  (cytosol)
   Genes: DSUI_RS11915 and DSUI_RS11935
   KEGG R04726

4. (3R)-3-Hydroxytetradecanoyl-[acyl-carrier-protein]:NADP+ oxidoreductase (rxn05342_c0), EC 1.1.1.100, 2.3.1.85, 2.3.1.86
   NADP + HMA <-> NADPH + 3-oxotetradecanoyl-acp  (cytosol)
   Genes: DSUI_RS03305 and DSUI_RS11925
   KEGG R04566

5. [Acyl-carrier-protein] acetyltransferase (rxn05458_c0)
   CoA + H+ + hexadecanoyl-acp <-> Palmitoyl-CoA + ACP  (cytosol)
   Genes: DSUI_RS11920

6. Malonyl-CoA:[acyl-carrier-protein] S-malonyltransferase (rxn05465_c0), EC 2.3.1.39, 2.3.1.85, 2.3.1.86
   H+ + Malonyl-CoA + ACP <-> CoA + Malonyl-acyl-carrierprotein-  (cytosol)
   Genes: DSUI_RS11920
   KEGG R01626

7. butyryl-[acyl-carrier protein]:malonyl-[acyl-carrier-protein] C-acyltransferase (decarboxylating) (rxn05346_c0), EC 2.3.1.179, 2.3.1.180, 2.3.1.41
   Butyryl-ACP + Malonyl-acyl-carrierprotein- -> CO2 + 3-Oxohexanoyl-[acp] + ACP  (cytosol)
   Genes: DSUI_RS11915 and DSUI_RS11935
   KEGG R04952

8. (3R)-3-Hydroxyhexanoyl-[acyl-carrier-protein]:NADP+ oxidoreductase (rxn05337_c0), EC 1.1.1.100, 2.3.1.85, 2.3.1.86
   NADP + D-3-Hydroxyhexanoyl-[acp] <-> NADPH + 3-Oxohexanoyl-[acp]  (cytosol)
   Genes: DSUI_RS03305 and DSUI_RS11925
   KEGG R04953

9. acetyl-CoA:[acyl-carrier-protein] S-acetyltransferase (rxn05349_c0), EC 2.3.1.179, 2.3.1.180, 2.3.1.38
   Acetyl-CoA + ACP <-> CoA + Acetyl-ACP  (cytosol)
   Genes: DSUI_RS11915 and DSUI_RS11935
   KEGG R01624

10. Acyl-[acyl-carrier-protein]:malonyl-[acyl-carrier-protein] C-acyltransferase (decarboxylating) (rxn05347_c0), EC 2.3.1.179, 2.3.1.180, 2.3.1.41
   Malonyl-acyl-carrierprotein- + Acetyl-ACP -> CO2 + Acetoacetyl-ACP + ACP  (cytosol)
   Genes: DSUI_RS11915 and DSUI_RS11935
   KEGG R04355

11. (3R)-3-Hydroxybutanoyl-[acyl-carrier protein]:NADP+ oxidoreductase (rxn05339_c0), EC 1.1.1.100, 2.3.1.85, 2.3.1.86
   NADP + (R)-3-Hydroxybutanoyl-[acyl-carrier protein] <-> NADPH + Acetoacetyl-ACP  (cytosol)
   Genes: DSUI_RS03305 and DSUI_RS11925
   KEGG R04533

12. fatty-acyl-ACP synthase (n-C14:0ACP), mitochondrial (rxn09436_c0)
   H2O + 2 NADP + CO2 + Myristoyl-ACP + ACP -> 2 NADPH + 2 H+ + Dodecanoyl-ACP + Malonyl-acyl-carrierprotein-  (cytosol)

13. hexanoyl-[acyl-carrier protein]:malonyl-[acyl-carrier-protein] C-acyltransferase (decarboxylating) (rxn05350_c0), EC 2.3.1.179, 2.3.1.180, 2.3.1.41
   H+ + Hexanoyl-ACP + Malonyl-acyl-carrierprotein- -> CO2 + 3-oxooctanoyl-acp + ACP  (cytosol)
   Genes: DSUI_RS11915 and DSUI_RS11935
   KEGG R04957

14. (3R)-3-Hydroxyoctanoyl-[acyl-carrier-protein]:NADP+ oxidoreductase (rxn05341_c0), EC 1.1.1.100, 2.3.1.85, 2.3.1.86
   NADP + (R)-3-Hydroxyoctanoyl-[acyl-carrier protein] <-> NADPH + H+ + 3-oxooctanoyl-acp  (cytosol)
   Genes: DSUI_RS03305 and DSUI_RS11925
   KEGG R04536

15. Decanoyl-[acyl-carrier protein]:malonyl-[acyl-carrier-protein] C-acyltransferase (decarboxylating) (rxn05348_c0), EC 2.3.1.179, 2.3.1.180, 2.3.1.41
   Decanoyl-ACP + Malonyl-acyl-carrierprotein- -> CO2 + 3-oxododecanoyl-acp + ACP  (cytosol)
   Genes: DSUI_RS11915 and DSUI_RS11935
   KEGG R04963

16. (3R)-3-Hydroxydodecanoyl-[acyl-carrier-protein]:NADP+ oxidoreductase (rxn05340_c0), EC 1.1.1.100, 2.3.1.85, 2.3.1.86
   NADP + D-3-Hydroxydodecanoyl-[acp] <-> NADPH + 3-oxododecanoyl-acp  (cytosol)
   Genes: DSUI_RS03305 and DSUI_RS11925
   KEGG R04964

17. Tetradecanoyl-[acyl-carrier protein]:malonyl-[acyl-carrier-protein] C-acyltransferase (decarboxylating) (rxn05344_c0), EC 2.3.1.179, 2.3.1.180, 2.3.1.41
   Myristoyl-ACP + Malonyl-acyl-carrierprotein- -> CO2 + 3-oxohexadecanoyl-acp + ACP  (cytosol)
   Genes: DSUI_RS11915 and DSUI_RS11935
   KEGG R04968

18. (3R)-3-Hydroxypalmitoyl-[acyl-carrier-protein]:NADP+ oxidoreductase (rxn05336_c0), EC 1.1.1.100, 2.3.1.85, 2.3.1.86
   NADP + R-3-hydroxypalmitoyl-acyl-carrierprotein- <-> NADPH + 3-oxohexadecanoyl-acp  (cytosol)
   Genes: DSUI_RS03305 and DSUI_RS11925
   KEGG R04543

19. Octanoyl-[acyl-carrier protein]:malonyl-[acyl-carrier-protein] C-acyltransferase (decarboxylating) (rxn05343_c0), EC 2.3.1.179, 2.3.1.180, 2.3.1.41
   Octanoyl-ACP + Malonyl-acyl-carrierprotein- -> CO2 + 3-oxodecanoyl-acp + ACP  (cytosol)
   Genes: DSUI_RS11915 and DSUI_RS11935
   KEGG R04960

20. (3R)-3-Hydroxydecanoyl-[acyl-carrier-protein]:NADP+ oxidoreductase (rxn05338_c0), EC 1.1.1.100, 2.3.1.85, 2.3.1.86
   NADP + (R)-3-Hydroxydecanoyl-[acyl-carrier protein] <-> NADPH + H+ + 3-oxodecanoyl-acp  (cytosol)
   Genes: DSUI_RS03305 and DSUI_RS11925
   KEGG R04534

21. Decanoyl-[acyl-carrier protein]:malonyl-CoA C-acyltransferase(decarboxylating, oxoacyl- and enoyl-reducing) (rxn05327_c0), EC 1.3.1.9, 2.3.1.86
   NADH + 2 H+ + (2E)-Decenoyl-[acp] -> NAD + Decanoyl-ACP  (cytosol)
   Genes: DSUI_RS14830 and DSUI_RS10730
   KEGG R04961

22. Butyryl-[acyl-carrier protein]:malonyl-CoA C-acyltransferase(decarboxylating, oxoacyl- and enoyl-reducing) (rxn05322_c0), EC 1.3.1.9, 2.3.1.86
   NADH + 2 H+ + But-2-enoyl-[acyl-carrier protein] -> NAD + Butyryl-ACP  (cytosol)
   Genes: DSUI_RS14830 and DSUI_RS10730
   KEGG R04429

23. rxn07579 (rxn07579_c0), EC 1.3.1.-, 1.3.1.9
   NADH + H+ + (2E)-Octadecenoyl-[acp] <-> NAD + Stearoyl-[acyl-carrier protein]  (cytosol)
   Genes: DSUI_RS14830 and DSUI_RS10730
   KEGG R07765

24. fatty-acid--CoA ligase (hexadecenoate), peroxisomal (rxn09450_c0)
   ATP + CoA + hexadecenoate -> PPi + AMP + Hexadecenoyl-CoA  (cytosol)
   Genes: DSUI_RS10065 and DSUI_RS15745 and DSUI_RS14280 and DSUI_RS13755 and DSUI_RS07825 and DSUI_RS05350

25. Octanoyl-[acyl-carrier protein]:malonyl-CoA C-acyltransferase(decarboxylating, oxoacyl- and enoyl-reducing) (rxn05325_c0), EC 1.3.1.9, 2.3.1.86
   NADH + H+ + (2E)-Octenoyl-[acp] -> NAD + Octanoyl-ACP  (cytosol)
   Genes: DSUI_RS14830 and DSUI_RS10730
   KEGG R04958

26. Palmitate:CoA ligase (AMP-forming) (rxn00947_c0), EC 6.2.1.3
   ATP + CoA + Palmitate -> PPi + AMP + H+ + Palmitoyl-CoA  (cytosol)
   Genes: DSUI_RS10065 and DSUI_RS15745 and DSUI_RS14280 and DSUI_RS13755 and DSUI_RS07825 and DSUI_RS05350
   KEGG R01280

27. Hexadecanoyl-[acyl-carrier protein]:malonyl-CoA C-acyltransferase(decarboxylating, oxoacyl- and enoyl-reducing) (rxn05328_c0), EC 1.3.1.9, 2.3.1.86
   NADH + H+ + (2E)-Hexadecenoyl-[acp] -> NAD + hexadecanoyl-acp  (cytosol)
   Genes: DSUI_RS14830 and DSUI_RS10730
   KEGG R04969

28. Tetradecanoyl-[acyl-carrier protein]:malonyl-CoA C-acyltransferase(decarboxylating, oxoacyl- and enoyl-reducing) (rxn05323_c0), EC 1.3.1.9, 2.3.1.86
   NADH + 2 H+ + (2E)-Tetradecenoyl-[acp] -> NAD + Myristoyl-ACP  (cytosol)
   Genes: DSUI_RS14830 and DSUI_RS10730
   KEGG R04966

29. Hexanoyl-[acyl-carrier protein]:malonyl-CoA C-acyltransferase(decarboxylating, oxoacyl- and enoyl-reducing) (rxn05326_c0), EC 1.3.1.9, 2.3.1.86
   NADH + H+ + (2E)-Hexenoyl-[acp] -> NAD + Hexanoyl-ACP  (cytosol)
   Genes: DSUI_RS14830 and DSUI_RS10730
   KEGG R04955